One subsystem of blankName (saracardoso/Metabolic_Models), a genome-scale metabolic model of Homo sapiens: 62 reactions and 71 genes.

1. MAR02029, EC 1.14.14.1
   2 H+ + O2 + testosterone → 19-hydroxytestosterone + H2O  (cytosol)
   Genes: CYP3A43 or CYP2D6 or CYP3A5 or CYP2C18 or CYP2E1 or CYP2J2 or CYP19A1 or CYP1B1 or CYP2C9 or CYP2C8 or CYP1A1 or CYP1A2 or CYP4B1 or CYP2U1 or CYP3A4 or CYP3A7 or CYP2C19 or CYP2S1 or CYP4F11 or CYP4Z1 or CYP4F12 or CYP4X1 or CYP4F8 or CYP2B6 or CYP2F1 or CYP2A13 or CYP2A7 or CYP2A6 or CYP3A7-CYP3A51P Closed in the default model.

2. MAR02030, EC 1.14.14.1
   19-hydroxytestosterone + 2 H+ + O2 → 19-oxo-testosterone + 2 H2O  (cytosol)
   Genes: CYP3A43 or CYP2D6 or CYP3A5 or CYP2C18 or CYP2E1 or CYP2J2 or CYP19A1 or CYP1B1 or CYP2C9 or CYP2C8 or CYP1A1 or CYP1A2 or CYP4B1 or CYP2U1 or CYP3A4 or CYP3A7 or CYP2C19 or CYP2S1 or CYP4F11 or CYP4Z1 or CYP4F12 or CYP4X1 or CYP4F8 or CYP2B6 or CYP2F1 or CYP2A13 or CYP2A7 or CYP2A6 or CYP3A7-CYP3A51P

3. MAR02031, EC 1.14.14.1
   19-oxo-testosterone + NADPH + O2 → estradiol-17beta + formate + H2O + NADP+  (cytosol)
   Genes: CYP3A43 or CYP2D6 or CYP3A5 or CYP2C18 or CYP2E1 or CYP2J2 or CYP19A1 or CYP1B1 or CYP2C9 or CYP2C8 or CYP1A1 or CYP1A2 or CYP4B1 or CYP2U1 or CYP3A4 or CYP3A7 or CYP2C19 or CYP2S1 or CYP4F11 or CYP4Z1 or CYP4F12 or CYP4X1 or CYP4F8 or CYP2B6 or CYP2F1 or CYP2A13 or CYP2A7 or CYP2A6 or CYP3A7-CYP3A51P

4. MAR02042, EC 1.14.14.1
   estradiol-17beta + H+ + NADPH + O2 → 2-hydroxyestradiol-17beta + H2O + NADP+  (cytosol)
   Genes: CYP3A43 or CYP2D6 or CYP3A5 or CYP2C18 or CYP2E1 or CYP2J2 or CYP19A1 or CYP1B1 or CYP2C9 or CYP2C8 or CYP1A1 or CYP1A2 or CYP4B1 or CYP2U1 or CYP3A4 or CYP3A7 or CYP2C19 or CYP2S1 or CYP4F11 or CYP4Z1 or CYP4F12 or CYP4X1 or CYP4F8 or CYP2B6 or CYP2F1 or CYP2A13 or CYP2A7 or CYP2A6
   Evidence: PMID 9380738

5. MAR02045, EC 2.1.1.6
   2-hydroxyestradiol-17beta + SAM ⇌ 2-methoxyestradiol-17beta + H+ + SAH  (cytosol)
   Genes: COMT or LRRC51 or TOMT
   Evidence: PMID 11559542

6. MAR02046, EC 1.14.13.67
   estradiol-17beta + H+ + NADPH + O2 → 4-hydroxy-17beta-estradiol + H2O + NADP+  (cytosol)
   Genes: CYP3A4
   Evidence: PMID 1449532, 9380738, 9380738, 1449532, 1449532, 9380738, 9380738, 1449532 Closed in the default model.

7. MAR02048, EC 2.1.1.6
   4-hydroxy-17beta-estradiol + SAM → 4-methoxy-17beta-estradiol + H+ + SAH  (cytosol)
   Genes: COMT or LRRC51 or TOMT
   Evidence: PMID 9380738, 11559542, 11559542, 11559542, 11559542, 9380738, 9380738, 9380738 Closed in the default model.

8. MAR02032, EC 1.14.14.1
   4-androstene-3,17-dione + 2 H+ + O2 → 19-hydroxyandrostenedione + H2O  (cytosol)
   Genes: CYP3A43 or CYP2D6 or CYP3A5 or CYP2C18 or CYP2E1 or CYP2J2 or CYP19A1 or CYP1B1 or CYP2C9 or CYP2C8 or CYP1A1 or CYP1A2 or CYP4B1 or CYP2U1 or CYP3A4 or CYP3A7 or CYP2C19 or CYP2S1 or CYP4F11 or CYP4Z1 or CYP4F12 or CYP4X1 or CYP4F8 or CYP2B6 or CYP2F1 or CYP2A13 or CYP2A7 or CYP2A6 or CYP3A7-CYP3A51P

9. MAR02033, EC 1.14.14.1
   19-hydroxyandrostenedione + 2 H+ + O2 → 19-oxoandrostenedione + 2 H2O  (cytosol)
   Genes: CYP3A43 or CYP2D6 or CYP3A5 or CYP2C18 or CYP2E1 or CYP2J2 or CYP19A1 or CYP1B1 or CYP2C9 or CYP2C8 or CYP1A1 or CYP1A2 or CYP4B1 or CYP2U1 or CYP3A4 or CYP3A7 or CYP2C19 or CYP2S1 or CYP4F11 or CYP4Z1 or CYP4F12 or CYP4X1 or CYP4F8 or CYP2B6 or CYP2F1 or CYP2A13 or CYP2A7 or CYP2A6 or CYP3A7-CYP3A51P

10. MAR02034, EC 1.14.14.1
   19-oxoandrostenedione + NADPH + O2 → estrone + formate + H2O + NADP+  (cytosol)
   Genes: CYP3A43 or CYP2D6 or CYP3A5 or CYP2C18 or CYP2E1 or CYP2J2 or CYP19A1 or CYP1B1 or CYP2C9 or CYP2C8 or CYP1A1 or CYP1A2 or CYP4B1 or CYP2U1 or CYP3A4 or CYP3A7 or CYP2C19 or CYP2S1 or CYP4F11 or CYP4Z1 or CYP4F12 or CYP4X1 or CYP4F8 or CYP2B6 or CYP2F1 or CYP2A13 or CYP2A7 or CYP2A6 or CYP3A7-CYP3A51P

11. MAR02036, EC 1.1.1.62
   estrone + H+ + NADPH → estradiol-17beta + NADP+  (cytosol)
   Genes: HSD17B6 or HSD17B2 or HSD17B1 or HSD17B7 or HSD17B12 or HSD17B11 or HSD17B8
   Evidence: PMID 19027824 Closed in the default model.

12. MAR02037, EC 2.8.2.4
   estrone + PAPS → estrone 3-sulfate + H+ + PAP  (cytosol)
   Genes: SULT1E1 or SULT1A1 or SULT1A3

13. MAR02038, EC 3.1.6.1, 3.1.6.2
   estrone 3-sulfate + H2O → estrone + H+ + sulfate  (cytosol)
   Genes: ARSD or STS or ARSL Closed in the default model.

14. MAR02049, EC 1.14.13.67
   estrone + H+ + NADPH + O2 → 4-hydroxyestrone + H2O + NADP+  (cytosol)
   Genes: CYP3A4
   Evidence: PMID 9380738, 1449532, 9380738, 9380738, 9380738, 1449532, 1449532, 1449532 Closed in the default model.

15. MAR02052, EC 2.1.1.6
   4-hydroxyestrone + SAM → 4-methoxyestrone + H+ + SAH  (cytosol)
   Genes: COMT or LRRC51 or TOMT
   Evidence: PMID 9380738, 11559542, 11559542, 11559542, 9380738, 11559542, 9380738, 9380738 Closed in the default model.

16. MAR02076, EC 1.11.1.7, 1.11.1.8, 1.11.2.2
   4-hydroxyestrone + H+ + H2O2 → estrone-3,4-semiquinone + 2 H2O  (cytosol)
   Genes: MPO or TPO or PRDX6 or EPX or LPO Closed in the default model.

17. MAR02079
   estrone-3,4-semiquinone + O2 → estrone-3,4-quinone + H+ + O2-  (cytosol)
   Evidence: PMID 9380738, 9380738, 9380738 Closed in the default model.

18. MAR02053, EC 1.14.14.1
   estrone + H+ + NADPH + O2 → 16alpha-hydroxyestrone + H2O + NADP+  (cytosol)
   Genes: CYP3A43 or CYP2D6 or CYP3A5 or CYP2C18 or CYP2E1 or CYP2J2 or CYP19A1 or CYP1B1 or CYP2C9 or CYP2C8 or CYP1A1 or CYP1A2 or CYP4B1 or CYP2U1 or CYP3A4 or CYP3A7 or CYP2C19 or CYP2S1 or CYP4F11 or CYP4Z1 or CYP4F12 or CYP4X1 or CYP4F8 or CYP2B6 or CYP2F1 or CYP2A13 or CYP2A7 or CYP2A6
   Evidence: PMID 12038704, 10337002

19. MAR02055, EC 1.14.13.67
   estrone + H+ + NADPH + O2 → 2-hydroxyestrone + H2O + NADP+  (cytosol)
   Genes: CYP3A4
   Evidence: PMID 9380738, 1449532, 9380738, 1449532, 9380738, 1449532, 9380738, 1449532

20. MAR02058, EC 2.1.1.6
   2-hydroxyestrone + SAM → 2-methoxyestrone + H+ + SAH  (cytosol)
   Genes: COMT or LRRC51 or TOMT
   Evidence: PMID 11559542, 9380738, 11559542, 9380738, 9380738, 11559542, 11559542, 9380738 Closed in the default model.

21. MAR02061, EC 1.11.1.7, 1.11.1.8, 1.11.2.2
   2-hydroxyestrone + H+ + H2O2 → estrone-2,3-semiquinone + 2 H2O  (cytosol)
   Genes: MPO or TPO or PRDX6 or EPX or LPO Closed in the default model.

22. MAR02064
   estrone-2,3-semiquinone + O2 → estrone-2,3-quinone + H+ + O2-  (cytosol)
   Evidence: PMID 9380738, 9380738, 9380738 Closed in the default model.

23. MAR02043, EC 1.14.14.1
   estradiol-17beta + H+ + NADPH + O2 → 2-hydroxyestradiol-17beta + H2O + NADP+  (endoplasmic reticulum)
   Genes: CYP3A43 or CYP2D6 or CYP3A5 or CYP2C18 or CYP2E1 or CYP2J2 or CYP19A1 or CYP1B1 or CYP2C9 or CYP2C8 or CYP1A1 or CYP1A2 or CYP4B1 or CYP2U1 or CYP3A4 or CYP3A7 or CYP2C19 or CYP2S1 or CYP4F11 or CYP4Z1 or CYP4F12 or CYP4X1 or CYP4F8 or CYP2B6 or CYP2F1 or CYP2A13 or CYP2A7 or CYP2A6
   Evidence: PMID 9380738 Closed in the default model.

24. MAR02044, EC 2.1.1.6
   2-hydroxy-3-methoxy-17beta-estradiol + H+ + SAH → 2-hydroxyestradiol-17beta + SAM  (cytosol)
   Genes: COMT or LRRC51 or TOMT
   Evidence: PMID 9380738, 11559542, 9380738, 11559542, 11559542, 9380738, 9380738, 11559542 Closed in the default model.

25. MAR02047, EC 1.14.13.67
   estradiol-17beta + H+ + NADPH + O2 → 4-hydroxy-17beta-estradiol + H2O + NADP+  (endoplasmic reticulum)
   Genes: CYP3A4
   Evidence: PMID 1449532, 9380738, 9380738, 1449532, 1449532, 9380738, 9380738, 1449532 Closed in the default model.

26. MAR02051, EC 1.14.13.67
   estrone + H+ + NADPH + O2 → 4-hydroxyestrone + H2O + NADP+  (endoplasmic reticulum)
   Genes: CYP3A4
   Evidence: PMID 9380738, 1449532, 9380738, 9380738, 9380738, 1449532, 1449532, 1449532 Closed in the default model.

27. MAR02078, EC 1.11.1.7, 1.11.1.8, 1.11.2.2
   4-hydroxyestrone + H+ + H2O2 → estrone-3,4-semiquinone + 2 H2O  (endoplasmic reticulum)
   Genes: MPO or TPO or PRDX6 or EPX or LPO Closed in the default model.

28. MAR02054, EC 1.14.14.1
   estrone + H+ + NADPH + O2 → 16alpha-hydroxyestrone + H2O + NADP+  (endoplasmic reticulum)
   Genes: CYP3A43 or CYP2D6 or CYP3A5 or CYP2C18 or CYP2E1 or CYP2J2 or CYP19A1 or CYP1B1 or CYP2C9 or CYP2C8 or CYP1A1 or CYP1A2 or CYP4B1 or CYP2U1 or CYP3A4 or CYP3A7 or CYP2C19 or CYP2S1 or CYP4F11 or CYP4Z1 or CYP4F12 or CYP4X1 or CYP4F8 or CYP2B6 or CYP2F1 or CYP2A13 or CYP2A7 or CYP2A6
   Evidence: PMID 12038704, 10337002 Closed in the default model.

29. MAR02057, EC 1.14.13.67
   estrone + H+ + NADPH + O2 → 2-hydroxyestrone + H2O + NADP+  (endoplasmic reticulum)
   Genes: CYP3A4
   Evidence: PMID 9380738, 1449532, 9380738, 1449532, 9380738, 1449532, 9380738, 1449532 Closed in the default model.

30. MAR02059, EC 2.1.1.6
   2-hydroxyestrone + SAM → 2-methoxyestrone + H+ + SAH  (endoplasmic reticulum)
   Genes: COMT or LRRC51 or TOMT
   Evidence: PMID 11559542, 9380738, 11559542, 9380738, 9380738, 11559542, 11559542, 9380738 Closed in the default model.

31. MAR02063, EC 1.11.1.7, 1.11.1.8, 1.11.2.2
   2-hydroxyestrone + H+ + H2O2 → estrone-2,3-semiquinone + 2 H2O  (endoplasmic reticulum)
   Genes: MPO or TPO or PRDX6 or EPX or LPO Closed in the default model.

32. MAR02060, EC 2.1.1.6
   2-hydroxy-3-methoxyestrone + H+ + SAH → 2-hydroxyestrone + SAM  (cytosol)
   Genes: COMT or LRRC51 or TOMT
   Evidence: PMID 9380738, 9380738, 11559542, 11559542, 9380738, 9380738, 11559542, 11559542 Closed in the default model.

33. MAR02068, EC 2.5.1.18
   2-hydroxyestrone-1-S-glutathione → estrone-2,3-quinone + GSH  (cytosol)
   Genes: MGST1 or GSTO2 or GSTP1 or MGST2 or GSTT2 or GSTZ1 or GSTT2B or GSTM1 or GSTM5 or GSTM3 or MGST3 or GSTO1 or HPGDS or GSTM4 or GSTA4 or GSTA3 or GSTA5 or GSTK1 or GSTM2 or GSTA1 or GSTA2
   Evidence: PMID 9380738, 12119004, 12119004, 12119004, 12119004, 9380738, 9380738, 9380738 Closed in the default model.

34. MAR02095, EC 2.5.1.18
   17beta-estradiol-3,4-quinone + GSH → 4-hydroxy-17beta-estradiol-2-S-glutathione  (cytosol)
   Genes: MGST1 or GSTO2 or GSTP1 or MGST2 or GSTT2 or GSTZ1 or GSTT2B or GSTM1 or GSTM5 or GSTM3 or MGST3 or GSTO1 or HPGDS or GSTM4 or GSTA4 or GSTA3 or GSTA5 or GSTK1 or GSTM2 or GSTA1 or GSTA2
   Evidence: PMID 12119004, 9380738, 9380738, 12119004, 9380738, 12119004, 9380738, 12119004 Closed in the default model.

35. MAR02106, EC 2.5.1.18
   17beta-estradiol-2,3-quinone + GSH → 2-hydroxy-17beta-estradiol-4-S-glutathione  (cytosol)
   Genes: MGST1 or GSTO2 or GSTP1 or MGST2 or GSTT2 or GSTZ1 or GSTT2B or GSTM1 or GSTM5 or GSTM3 or MGST3 or GSTO1 or HPGDS or GSTM4 or GSTA4 or GSTA3 or GSTA5 or GSTK1 or GSTM2 or GSTA1 or GSTA2
   Evidence: PMID 9705753 Closed in the default model.

36. MAR02110, EC 2.5.1.18
   17beta-estradiol-2,3-quinone + GSH → 2-hydroxy-17beta-estradiol-1-S-glutathione  (cytosol)
   Genes: MGST1 or GSTO2 or GSTP1 or MGST2 or GSTT2 or GSTZ1 or GSTT2B or GSTM1 or GSTM5 or GSTM3 or MGST3 or GSTO1 or HPGDS or GSTM4 or GSTA4 or GSTA3 or GSTA5 or GSTK1 or GSTM2 or GSTA1 or GSTA2
   Evidence: PMID 9380738 Closed in the default model.

37. MAR02069, EC 2.5.1.18
   2-hydroxyestrone-1-S-glutathione → estrone-2,3-quinone + GSH  (mitochondria)
   Genes: MGST1 or GSTO2 or GSTP1 or MGST2 or GSTT2 or GSTZ1 or GSTT2B or GSTM1 or GSTM5 or GSTM3 or MGST3 or GSTO1 or HPGDS or GSTM4 or GSTA4 or GSTA3 or GSTA5 or GSTK1 or GSTM2 or GSTA1 or GSTA2
   Evidence: PMID 9380738, 12119004, 12119004, 12119004, 12119004, 9380738, 9380738, 9380738 Closed in the default model.

38. MAR02096, EC 2.5.1.18
   17beta-estradiol-3,4-quinone + GSH → 4-hydroxy-17beta-estradiol-2-S-glutathione  (mitochondria)
   Genes: MGST1 or GSTO2 or GSTP1 or MGST2 or GSTT2 or GSTZ1 or GSTT2B or GSTM1 or GSTM5 or GSTM3 or MGST3 or GSTO1 or HPGDS or GSTM4 or GSTA4 or GSTA3 or GSTA5 or GSTK1 or GSTM2 or GSTA1 or GSTA2
   Evidence: PMID 12119004, 9380738, 9380738, 12119004, 9380738, 12119004, 9380738, 12119004 Closed in the default model.

39. MAR02107, EC 2.5.1.18
   17beta-estradiol-2,3-quinone + GSH → 2-hydroxy-17beta-estradiol-4-S-glutathione  (mitochondria)
   Genes: MGST1 or GSTO2 or GSTP1 or MGST2 or GSTT2 or GSTZ1 or GSTT2B or GSTM1 or GSTM5 or GSTM3 or MGST3 or GSTO1 or HPGDS or GSTM4 or GSTA4 or GSTA3 or GSTA5 or GSTK1 or GSTM2 or GSTA1 or GSTA2
   Evidence: PMID 9705753 Closed in the default model.

40. MAR02111, EC 2.5.1.18
   17beta-estradiol-2,3-quinone + GSH → 2-hydroxy-17beta-estradiol-1-S-glutathione  (mitochondria)
   Genes: MGST1 or GSTO2 or GSTP1 or MGST2 or GSTT2 or GSTZ1 or GSTT2B or GSTM1 or GSTM5 or GSTM3 or MGST3 or GSTO1 or HPGDS or GSTM4 or GSTA4 or GSTA3 or GSTA5 or GSTK1 or GSTM2 or GSTA1 or GSTA2
   Evidence: PMID 9380738 Closed in the default model.

41. MAR02070, EC 2.5.1.18
   2-hydroxyestrone-1-S-glutathione → estrone-2,3-quinone + GSH  (endoplasmic reticulum)
   Genes: MGST1 or GSTO2 or GSTP1 or MGST2 or GSTT2 or GSTZ1 or GSTT2B or GSTM1 or GSTM5 or GSTM3 or MGST3 or GSTO1 or HPGDS or GSTM4 or GSTA4 or GSTA3 or GSTA5 or GSTK1 or GSTM2 or GSTA1 or GSTA2
   Evidence: PMID 9380738, 12119004, 12119004, 12119004, 12119004, 9380738, 9380738, 9380738 Closed in the default model.

42. MAR02097, EC 2.5.1.18
   17beta-estradiol-3,4-quinone + GSH → 4-hydroxy-17beta-estradiol-2-S-glutathione  (endoplasmic reticulum)
   Genes: MGST1 or GSTO2 or GSTP1 or MGST2 or GSTT2 or GSTZ1 or GSTT2B or GSTM1 or GSTM5 or GSTM3 or MGST3 or GSTO1 or HPGDS or GSTM4 or GSTA4 or GSTA3 or GSTA5 or GSTK1 or GSTM2 or GSTA1 or GSTA2
   Evidence: PMID 12119004, 9380738, 9380738, 12119004, 9380738, 12119004, 9380738, 12119004 Closed in the default model.

43. MAR02108, EC 2.5.1.18
   17beta-estradiol-2,3-quinone + GSH → 2-hydroxy-17beta-estradiol-4-S-glutathione  (endoplasmic reticulum)
   Genes: MGST1 or GSTO2 or GSTP1 or MGST2 or GSTT2 or GSTZ1 or GSTT2B or GSTM1 or GSTM5 or GSTM3 or MGST3 or GSTO1 or HPGDS or GSTM4 or GSTA4 or GSTA3 or GSTA5 or GSTK1 or GSTM2 or GSTA1 or GSTA2
   Evidence: PMID 9705753 Closed in the default model.

44. MAR02112, EC 2.5.1.18
   17beta-estradiol-2,3-quinone + GSH → 2-hydroxy-17beta-estradiol-1-S-glutathione  (endoplasmic reticulum)
   Genes: MGST1 or GSTO2 or GSTP1 or MGST2 or GSTT2 or GSTZ1 or GSTT2B or GSTM1 or GSTM5 or GSTM3 or MGST3 or GSTO1 or HPGDS or GSTM4 or GSTA4 or GSTA3 or GSTA5 or GSTK1 or GSTM2 or GSTA1 or GSTA2
   Evidence: PMID 9380738 Closed in the default model.

45. MAR02071, EC 2.5.1.18
   2-hydroxyestrone-1-S-glutathione → estrone-2,3-quinone + GSH  (peroxisome)
   Genes: MGST1 or GSTO2 or GSTP1 or MGST2 or GSTT2 or GSTZ1 or GSTT2B or GSTM1 or GSTM5 or GSTM3 or MGST3 or GSTO1 or HPGDS or GSTM4 or GSTA4 or GSTA3 or GSTA5 or GSTK1 or GSTM2 or GSTA1 or GSTA2
   Evidence: PMID 9380738, 12119004, 12119004, 12119004, 12119004, 9380738, 9380738, 9380738 Closed in the default model.

46. MAR02098, EC 2.5.1.18
   17beta-estradiol-3,4-quinone + GSH → 4-hydroxy-17beta-estradiol-2-S-glutathione  (peroxisome)
   Genes: MGST1 or GSTO2 or GSTP1 or MGST2 or GSTT2 or GSTZ1 or GSTT2B or GSTM1 or GSTM5 or GSTM3 or MGST3 or GSTO1 or HPGDS or GSTM4 or GSTA4 or GSTA3 or GSTA5 or GSTK1 or GSTM2 or GSTA1 or GSTA2
   Evidence: PMID 12119004, 9380738, 9380738, 12119004, 9380738, 12119004, 9380738, 12119004 Closed in the default model.

47. MAR02109, EC 2.5.1.18
   17beta-estradiol-2,3-quinone + GSH → 2-hydroxy-17beta-estradiol-4-S-glutathione  (peroxisome)
   Genes: MGST1 or GSTO2 or GSTP1 or MGST2 or GSTT2 or GSTZ1 or GSTT2B or GSTM1 or GSTM5 or GSTM3 or MGST3 or GSTO1 or HPGDS or GSTM4 or GSTA4 or GSTA3 or GSTA5 or GSTK1 or GSTM2 or GSTA1 or GSTA2
   Evidence: PMID 9705753 Closed in the default model.

48. MAR02113, EC 2.5.1.18
   17beta-estradiol-2,3-quinone + GSH → 2-hydroxy-17beta-estradiol-1-S-glutathione  (peroxisome)
   Genes: MGST1 or GSTO2 or GSTP1 or MGST2 or GSTT2 or GSTZ1 or GSTT2B or GSTM1 or GSTM5 or GSTM3 or MGST3 or GSTO1 or HPGDS or GSTM4 or GSTA4 or GSTA3 or GSTA5 or GSTK1 or GSTM2 or GSTA1 or GSTA2
   Evidence: PMID 9380738 Closed in the default model.

49. MAR02072, EC 2.5.1.18
   2-hydroxyestrone-4-S-glutathione → estrone-2,3-quinone + GSH  (cytosol)
   Genes: MGST1 or GSTO2 or GSTP1 or MGST2 or GSTT2 or GSTZ1 or GSTT2B or GSTM1 or GSTM5 or GSTM3 or MGST3 or GSTO1 or HPGDS or GSTM4 or GSTA4 or GSTA3 or GSTA5 or GSTK1 or GSTM2 or GSTA1 or GSTA2
   Evidence: PMID 9380738 Closed in the default model.

50. MAR02073, EC 2.5.1.18
   2-hydroxyestrone-4-S-glutathione → estrone-2,3-quinone + GSH  (mitochondria)
   Genes: MGST1 or GSTO2 or GSTP1 or MGST2 or GSTT2 or GSTZ1 or GSTT2B or GSTM1 or GSTM5 or GSTM3 or MGST3 or GSTO1 or HPGDS or GSTM4 or GSTA4 or GSTA3 or GSTA5 or GSTK1 or GSTM2 or GSTA1 or GSTA2
   Evidence: PMID 9380738 Closed in the default model.

51. MAR02074, EC 2.5.1.18
   2-hydroxyestrone-4-S-glutathione → estrone-2,3-quinone + GSH  (endoplasmic reticulum)
   Genes: MGST1 or GSTO2 or GSTP1 or MGST2 or GSTT2 or GSTZ1 or GSTT2B or GSTM1 or GSTM5 or GSTM3 or MGST3 or GSTO1 or HPGDS or GSTM4 or GSTA4 or GSTA3 or GSTA5 or GSTK1 or GSTM2 or GSTA1 or GSTA2
   Evidence: PMID 9380738 Closed in the default model.

52. MAR02075, EC 2.5.1.18
   2-hydroxyestrone-4-S-glutathione → estrone-2,3-quinone + GSH  (peroxisome)
   Genes: MGST1 or GSTO2 or GSTP1 or MGST2 or GSTT2 or GSTZ1 or GSTT2B or GSTM1 or GSTM5 or GSTM3 or MGST3 or GSTO1 or HPGDS or GSTM4 or GSTA4 or GSTA3 or GSTA5 or GSTK1 or GSTM2 or GSTA1 or GSTA2
   Evidence: PMID 9380738 Closed in the default model.

53. MAR02083, EC 2.5.1.18
   4-hydroxyestrone-2-S-glutathione → estrone-3,4-quinone + GSH  (cytosol)
   Genes: MGST1 or GSTO2 or GSTP1 or MGST2 or GSTT2 or GSTZ1 or GSTT2B or GSTM1 or GSTM5 or GSTM3 or MGST3 or GSTO1 or HPGDS or GSTM4 or GSTA4 or GSTA3 or GSTA5 or GSTK1 or GSTM2 or GSTA1 or GSTA2
   Evidence: PMID 9380738, 12119004, 12119004, 12119004, 9380738, 12119004, 9380738, 9380738 Closed in the default model.

54. MAR02084, EC 2.5.1.18
   4-hydroxyestrone-2-S-glutathione → estrone-3,4-quinone + GSH  (mitochondria)
   Genes: MGST1 or GSTO2 or GSTP1 or MGST2 or GSTT2 or GSTZ1 or GSTT2B or GSTM1 or GSTM5 or GSTM3 or MGST3 or GSTO1 or HPGDS or GSTM4 or GSTA4 or GSTA3 or GSTA5 or GSTK1 or GSTM2 or GSTA1 or GSTA2
   Evidence: PMID 9380738, 12119004, 12119004, 12119004, 9380738, 12119004, 9380738, 9380738 Closed in the default model.

55. MAR02085, EC 2.5.1.18
   4-hydroxyestrone-2-S-glutathione → estrone-3,4-quinone + GSH  (endoplasmic reticulum)
   Genes: MGST1 or GSTO2 or GSTP1 or MGST2 or GSTT2 or GSTZ1 or GSTT2B or GSTM1 or GSTM5 or GSTM3 or MGST3 or GSTO1 or HPGDS or GSTM4 or GSTA4 or GSTA3 or GSTA5 or GSTK1 or GSTM2 or GSTA1 or GSTA2
   Evidence: PMID 9380738, 12119004, 12119004, 12119004, 9380738, 12119004, 9380738, 9380738 Closed in the default model.

56. MAR02086, EC 2.5.1.18
   4-hydroxyestrone-2-S-glutathione → estrone-3,4-quinone + GSH  (peroxisome)
   Genes: MGST1 or GSTO2 or GSTP1 or MGST2 or GSTT2 or GSTZ1 or GSTT2B or GSTM1 or GSTM5 or GSTM3 or MGST3 or GSTO1 or HPGDS or GSTM4 or GSTA4 or GSTA3 or GSTA5 or GSTK1 or GSTM2 or GSTA1 or GSTA2
   Evidence: PMID 9380738, 12119004, 12119004, 12119004, 9380738, 12119004, 9380738, 9380738 Closed in the default model.

57. MAR02088, EC 1.11.1.7, 1.11.1.8, 1.11.2.2
   17beta-estradiol-3,4-semiquinone + 2 H2O → 4-hydroxy-17beta-estradiol + H2O2  (cytosol)
   Genes: MPO or TPO or PRDX6 or EPX or LPO Closed in the default model.

58. MAR02089, EC 1.11.1.7, 1.11.1.8, 1.11.2.2
   17beta-estradiol-3,4-semiquinone + 2 H2O → 4-hydroxy-17beta-estradiol + H2O2  (lysosome)
   Genes: MPO or TPO or PRDX6 or EPX or LPO Closed in the default model.

59. MAR02091
   17beta-estradiol-3,4-semiquinone + O2 → 17beta-estradiol-3,4-quinone + O2-  (cytosol)
   Evidence: PMID 9380738, 9380738, 9380738 Closed in the default model.

60. MAR02099, EC 1.11.1.7, 1.11.1.8, 1.11.2.2
   17beta-estradiol-2,3-semiquinone + 2 H2O → 2-hydroxyestradiol-17beta + H+ + H2O2  (cytosol)
   Genes: MPO or TPO or PRDX6 or EPX or LPO Closed in the default model.

61. MAR02100, EC 1.11.1.7, 1.11.1.8, 1.11.2.2
   17beta-estradiol-2,3-semiquinone + 2 H2O → 2-hydroxyestradiol-17beta + H+ + H2O2  (lysosome)
   Genes: MPO or TPO or PRDX6 or EPX or LPO Closed in the default model.

62. MAR02102
   17beta-estradiol-2,3-semiquinone + O2 → 17beta-estradiol-2,3-quinone + H+ + O2-  (cytosol)
   Evidence: PMID 9380738, 9380738, 9380738 Closed in the default model.

Genes: CYP3A43, CYP2D6, CYP3A5, CYP2C18, CYP2E1, CYP2J2, CYP19A1, CYP1B1, CYP2C9, CYP2C8, CYP1A1, CYP1A2, CYP4B1, CYP2U1, CYP3A4, CYP3A7, CYP2C19, CYP2S1, CYP4F11, CYP4Z1, CYP4F12, CYP4X1, CYP4F8, CYP2B6, CYP2F1, CYP2A13, CYP2A7, CYP2A6, CYP3A7-CYP3A51P, HSD17B6, HSD17B2, HSD17B1, HSD17B7, HSD17B12, HSD17B11, HSD17B8, SULT1E1, SULT1A1, SULT1A3, ARSD, STS, ARSL, COMT, LRRC51, TOMT, MPO, TPO, PRDX6, EPX, LPO, MGST1, GSTO2, GSTP1, MGST2, GSTT2, GSTZ1, GSTT2B, GSTM1, GSTM5, GSTM3, MGST3, GSTO1, HPGDS, GSTM4, GSTA4, GSTA3, GSTA5, GSTK1, GSTM2, GSTA1, GSTA2

Subsystem: Estrogen metabolism